Organism: Homo sapiens
Category: Metabolite Pathway / Metabolic

Description:
A triglyceride (TG, triacylglycerol, TAG, or triacylglyceride) is an ester derived from glycerol and three fatty acids. Triglycerides are the main constituents of body fat in humans and other animals, as well as vegetable fat. They are also present in the blood to enable the bidirectional transference of adipose fat and blood glucose from the liver, and are a major component of human skin oils. (Wikipedia) De novo biosynthesis of triglycerides is also known as the phosphatidic acid pathway, and it is mainly associated with the liver and adipose tissue. All membrane-localized enzymes are coloured dark green in the image. First, dihydroxyacetone phosphate (or glycerone phosphate) from glycolysis is used by the cytosolic enzyme glycerol-3-phosphate dehydrogenase [NAD(+)] to synthesize sn-glycerol 3-phosphate. Second, the mitochondrial outer membrane enzyme glycerol-3-phosphate acyltransferase esterifies an acyl-group to the sn-1 position of sn-glycerol 3-phosphate to form 1-acyl-sn-glycerol 3-phosphate (lysophosphatidic acid or LPA). The next three steps are localized to the endoplasmic reticulum membrane. The enzyme 1-acyl-sn-glycerol-3-phosphate acyltransferase converts LPA into phosphatidic acid (1,2-diacyl-sn-glycerol 3-phosphate) by esterifying an acyl-group to the sn-2 position of the glycerol backbone. Next, magnesium-dependent phosphatidate phosphatase catalyzes the conversion of phosphatidic acid into diacylglycerol. Last, the enzyme diacylglycerol O-acyltransferase synthesizes triacylglycerol from diacylglycerol and a fatty acyl-CoA.

Proteins:
Glycerol-3-phosphate acyltransferase 1, mitochondrial (GPAM, Q9HCL2); Glycerol-3-phosphate dehydrogenase [NAD(+)], cytoplasmic (GPD1, P21695); 1-acyl-sn-glycerol-3-phosphate acyltransferase alpha (AGPAT1, Q99943); Diacylglycerol O-acyltransferase 1 (DGAT1, O75907); Phosphatidate phosphatase LPIN1 (LPIN1, Q14693)

Metabolites:
Anteisoheneicosanoyl-CoA; Coenzyme A; DG(a-21:0/8:0/0:0); Dihydroxyacetone phosphate; Glycerol 3-phosphate; Hydrogen Ion; Isotetracosanoyl-CoA; LPA(a-21:0/0:0); NAD; NADH; Octanoyl-CoA; PA(a-21:0/8:0); Phosphate; TG(a-21:0/8:0/i-24:0); Water

Steps:
1. NADH + Dihydroxyacetone phosphate + Hydrogen Ion => NAD + Glycerol 3-phosphate; catalyst: Glycerol-3-phosphate dehydrogenase [NAD(+)], cytoplasmic (GPD1)
2. Anteisoheneicosanoyl-CoA + Glycerol 3-phosphate => Coenzyme A + LPA(a-21:0/0:0); catalyst: Glycerol-3-phosphate acyltransferase 1, mitochondrial (GPAM)
3. LPA(a-21:0/0:0) + Octanoyl-CoA => Coenzyme A + PA(a-21:0/8:0); catalyst: 1-acyl-sn-glycerol-3-phosphate acyltransferase alpha (AGPAT1)
4. PA(a-21:0/8:0) + Water => DG(a-21:0/8:0/0:0) + Phosphate; catalyst: Phosphatidate phosphatase LPIN1 (LPIN1)
5. Isotetracosanoyl-CoA + DG(a-21:0/8:0/0:0) => Coenzyme A + TG(a-21:0/8:0/i-24:0); catalyst: Diacylglycerol O-acyltransferase 1 (DGAT1)

Linked pathways:
Glycolysis via Dihydroxyacetone phosphate

References:
PMID 18238778, PMID 21873652, PMID 16214399, PMID 8944226, PMID 24549054, PMID 7772607, PMID 14702039, PMID 17974005

Pathway: De Novo Triacylglycerol Biosynthesis TG(a-21:0/8:0/i-24:0) (SMP0038241, PW039145)